PWY-8427 in an organism or community that the file does not name
Subsystem of EL (cumbof/muODE), a genome-scale metabolic model of an organism or community that the file does not name. It holds 44 reactions and 7 genes.

1. (3R)-3-Hydroxybutanoyl-[acyl-carrier-protein] hydro-lyase (rxn05329_c0), EC 4.2.1.59
   (R)-3-Hydroxybutanoyl-[acyl-carrier protein] => H2O + But-2-enoyl-[acyl-carrier protein]  (cytosol)
   KEGG R04428; MetaNetX MNXR94886

2. 3-hydroxyacyl-[acyl-carrier-protein] dehydratase (n-C4:0) (rxn07981_c0), EC 4.2.1.59
   (R)-3-Hydroxyacyl-[acyl-carrier protein] <=> H2O + But-2-enoyl-[acyl-carrier protein]  (cytosol)

3. (3R)-3-Hydroxybutanoyl-[acyl-carrier-protein] hydro-lyase (rxn05330_c0), EC 2.3.1.85, 2.3.1.86
   D-3-Hydroxyhexanoyl-[acp] <=> H2O + (2E)-Hexenoyl-[acp]  (cytosol)
   Genes: CP001726_1_1790 or CP001726_1_1815 or CP001726_1_1828 or CP001726_1_1850 or CP001726_1_1983 or CP001726_1_2874 or CP001726_1_3093
   KEGG R04954; MetaNetX MNXR94887

4. (3R)-3-Hydroxypalmitoyl-[acyl-carrier-protein] hydro-lyase (rxn05332_c0), EC 2.3.1.85, 2.3.1.86
   R-3-hydroxypalmitoyl-acyl-carrierprotein- <=> H2O + (2E)-Hexadecenoyl-[acp]  (cytosol)
   Genes: CP001726_1_1790 or CP001726_1_1815 or CP001726_1_1828 or CP001726_1_1850 or CP001726_1_1983 or CP001726_1_2874 or CP001726_1_3093
   KEGG R04544; MetaNetX MNXR94881

5. (3R)-3-Hydroxybutanoyl-[acyl-carrier-protein] hydro-lyase (rxn05334_c0), EC 2.3.1.85, 2.3.1.86
   (R)-3-Hydroxyoctanoyl-[acyl-carrier protein] => H2O + (2E)-Octenoyl-[acp]  (cytosol)
   Genes: CP001726_1_1790 or CP001726_1_1815 or CP001726_1_1828 or CP001726_1_1850 or CP001726_1_1983 or CP001726_1_2874 or CP001726_1_3093
   KEGG R04537; MetaNetX MNXR94888

6. (3R)-3-Hydroxypalmitoyl-[acyl-carrier-protein] hydro-lyase (rxn05335_c0), EC 2.3.1.85, 2.3.1.86
   HMA <=> H2O + (2E)-Tetradecenoyl-[acp]  (cytosol)
   Genes: CP001726_1_1790 or CP001726_1_1815 or CP001726_1_1828 or CP001726_1_1850 or CP001726_1_1983 or CP001726_1_2874 or CP001726_1_3093
   KEGG R04568; MetaNetX MNXR94879

7. (3R)-3-Hydroxypalmitoyl-[acyl-carrier-protein]:NADP+ oxidoreductase (rxn05336_c0), EC 2.3.1.85, 2.3.1.86
   NADP + R-3-hydroxypalmitoyl-acyl-carrierprotein- <=> H+ + NADPH + 3-oxohexadecanoyl-acp  (cytosol)
   Genes: CP001726_1_1790 or CP001726_1_1815 or CP001726_1_1828 or CP001726_1_1850 or CP001726_1_1983 or CP001726_1_2874 or CP001726_1_3093
   KEGG R04543; MetaNetX MNXR94946

8. (3R)-3-Hydroxyhexanoyl-[acyl-carrier-protein]:NADP+ oxidoreductase (rxn05337_c0), EC 2.3.1.85, 2.3.1.86
   NADP + D-3-Hydroxyhexanoyl-[acp] <=> H+ + NADPH + 3-Oxohexanoyl-[acp]  (cytosol)
   Genes: CP001726_1_1790 or CP001726_1_1815 or CP001726_1_1828 or CP001726_1_1850 or CP001726_1_1983 or CP001726_1_2874 or CP001726_1_3093
   KEGG R04953; MetaNetX MNXR94952

9. (3R)-3-Hydroxydecanoyl-[acyl-carrier-protein]:NADP+ oxidoreductase (rxn05338_c0), EC 2.3.1.85, 2.3.1.86
   H+ + NADPH + 3-oxodecanoyl-acp => NADP + (R)-3-Hydroxydecanoyl-[acyl-carrier protein]  (cytosol)
   Genes: CP001726_1_1790 or CP001726_1_1815 or CP001726_1_1828 or CP001726_1_1850 or CP001726_1_1983 or CP001726_1_2874 or CP001726_1_3093
   KEGG R04534; MetaNetX MNXR94941

10. (3R)-3-Hydroxybutanoyl-[acyl-carrier-protein] hydro-lyase (rxn05333_c0), EC 2.3.1.85, 2.3.1.86
   (R)-3-Hydroxydecanoyl-[acyl-carrier protein] <=> H2O + (2E)-Decenoyl-[acp]  (cytosol)
   Genes: CP001726_1_1790 or CP001726_1_1815 or CP001726_1_1828 or CP001726_1_1850 or CP001726_1_1983 or CP001726_1_2874 or CP001726_1_3093
   KEGG R04535; MetaNetX MNXR94876

11. (3R)-3-Hydroxybutanoyl-[acyl-carrier protein]:NADP+ oxidoreductase (rxn05339_c0), EC 2.3.1.85, 2.3.1.86
   NADP + (R)-3-Hydroxybutanoyl-[acyl-carrier protein] <=> H+ + NADPH + Acetoacetyl-ACP  (cytosol)
   Genes: CP001726_1_1790 or CP001726_1_1815 or CP001726_1_1828 or CP001726_1_1850 or CP001726_1_1983 or CP001726_1_2874 or CP001726_1_3093
   KEGG R04533; MetaNetX MNXR94951

12. (3R)-3-Hydroxydodecanoyl-[acyl-carrier-protein]:NADP+ oxidoreductase (rxn05340_c0), EC 2.3.1.85, 2.3.1.86
   NADP + D-3-Hydroxydodecanoyl-[acp] <=> H+ + NADPH + 3-oxododecanoyl-acp  (cytosol)
   Genes: CP001726_1_1790 or CP001726_1_1815 or CP001726_1_1828 or CP001726_1_1850 or CP001726_1_1983 or CP001726_1_2874 or CP001726_1_3093
   KEGG R04964; MetaNetX MNXR94942

13. (3R)-3-Hydroxyoctanoyl-[acyl-carrier-protein]:NADP+ oxidoreductase (rxn05341_c0), EC 2.3.1.85, 2.3.1.86
   NADP + (R)-3-Hydroxyoctanoyl-[acyl-carrier protein] <=> H+ + NADPH + 3-oxooctanoyl-acp  (cytosol)
   Genes: CP001726_1_1790 or CP001726_1_1815 or CP001726_1_1828 or CP001726_1_1850 or CP001726_1_1983 or CP001726_1_2874 or CP001726_1_3093
   KEGG R04536; MetaNetX MNXR94953

14. (3R)-3-Hydroxytetradecanoyl-[acyl-carrier-protein]:NADP+ oxidoreductase (rxn05342_c0), EC 2.3.1.85, 2.3.1.86
   NADP + HMA <=> H+ + NADPH + 3-oxotetradecanoyl-acp  (cytosol)
   Genes: CP001726_1_1790 or CP001726_1_1815 or CP001726_1_1828 or CP001726_1_1850 or CP001726_1_1983 or CP001726_1_2874 or CP001726_1_3093
   KEGG R04566; MetaNetX MNXR94944

15. 4-methyl-3-oxo-hexanoyl-ACP:NADP+ oxidoreductase (rxn05360_c0), EC 1.1.1.100
   H+ + NADPH + 4-methyl-3-oxo-hexanoyl-ACP <=> NADP + 4-methyl-3-hydroxy-hexanoyl-ACP  (cytosol)
   Genes: CP001726_1_1983

16. 6-methyl-3-oxo-octanoyl-ACP:NADP+ oxidoreductase (rxn05364_c0), EC 1.1.1.100
   H+ + NADPH + 6-methyl-3-oxo-octanoyl-ACP <=> NADP + 6-methyl-3-hydroxy-octanoyl-ACP  (cytosol)
   Genes: CP001726_1_1983

17. 8-methyl-3-oxo-decanoyl-ACP:NADP+ oxidoreductase (rxn05368_c0), EC 1.1.1.100
   H+ + NADPH + 8-methyl-3-oxo-decanoyl-ACP <=> NADP + 8-methyl-3-hydroxy-decanoyl-ACP  (cytosol)
   Genes: CP001726_1_1983

18. 10-methyl-3-oxo-dodecanoyl-ACP:NADP+ oxidoreductase (rxn05372_c0), EC 1.1.1.100
   H+ + NADPH + 10-methyl-3-oxo-dodecanoyl-ACP <=> NADP + 10-methyl-3-hydroxy-dodecanoyl-ACP  (cytosol)
   Genes: CP001726_1_1983

19. 12-methyl-3-oxo-tetra-decanoyl-ACP:NADP+ oxidoreductase (rxn05376_c0), EC 1.1.1.100
   H+ + NADPH + 12-methyl-3-oxo-tetra-decanoyl-ACP <=> NADP + 12-methyl-3-hydroxy-tetra-decanoyl-ACP  (cytosol)
   Genes: CP001726_1_1983

20. 14-methyl-3-oxo-hexa-decanoyl-ACP:NADP+ oxidoreductase (rxn05380_c0), EC 1.1.1.100
   H+ + NADPH + 14-methyl-3-oxo-hexa-decanoyl-ACP <=> NADP + 14-methyl-3-hydroxy-hexa-decanoyl-ACP  (cytosol)
   Genes: CP001726_1_1983

21. 5-methyl-3-oxo-hexanoyl-ACP:NADP+ oxidoreductase (rxn05385_c0), EC 1.1.1.100
   H+ + NADPH + 5-methyl-3-oxo-hexanoyl-ACP <=> NADP + 5-methyl-3-hydroxy-hexanoyl-ACP  (cytosol)
   Genes: CP001726_1_1983

22. 7-methyl-3-oxo-octanoyl-ACP:NADP+ oxidoreductase (rxn05389_c0), EC 1.1.1.100
   H+ + NADPH + 7-methyl-3-oxo-octanoyl-ACP <=> NADP + 7-methyl-3-hydroxy-octanoyl-ACP  (cytosol)
   Genes: CP001726_1_1983

23. 9-methyl-3-oxo-decanoyl-ACP:NADP+ oxidoreductase (rxn05393_c0), EC 1.1.1.100
   H+ + NADPH + 9-methyl-3-oxo-decanoyl-ACP <=> NADP + 9-methyl-3-hydroxy-decanoyl-ACP  (cytosol)
   Genes: CP001726_1_1983

24. 11-methyl-3-oxo-dodecanoyl-ACP:NADP+ oxidoreductase (rxn05397_c0), EC 1.1.1.100
   H+ + NADPH + 11-methyl-3-oxo-dodecanoyl-ACP <=> NADP + 11-methyl-3-hydroxy-dodecanoyl-ACP  (cytosol)
   Genes: CP001726_1_1983

25. 13-methyl-3-oxo-tetra-decanoyl-ACP:NADP+ oxidoreductase (rxn05401_c0), EC 1.1.1.100
   H+ + NADPH + 13-methyl-3-oxo-tetra-decanoyl-ACP <=> NADP + 13-methyl-3-hydroxy-tetra-decanoyl-ACP  (cytosol)
   Genes: CP001726_1_1983

26. 15-methyl-3-oxo-hexa-decanoyl-ACP:NADP+ oxidoreductase (rxn05405_c0), EC 1.1.1.100
   H+ + NADPH + 15-methyl-3-oxo-hexa-decanoyl-ACP <=> NADP + 15-methyl-3-hydroxy-hexa-decanoyl-ACP  (cytosol)
   Genes: CP001726_1_1983

27. 4-methyl-3-oxo-pentanoyl-ACP:NADP+ oxidoreductase (rxn05410_c0), EC 1.1.1.100
   H+ + NADPH + 4-methyl-3-oxo-pentanoyl-ACP <=> NADP + 4-methyl-3-hydroxy-pentanoyl-ACP  (cytosol)
   Genes: CP001726_1_1983

28. 6-methyl-3-oxo-heptanoyl-ACP:NADP+ oxidoreductase (rxn05414_c0), EC 1.1.1.100
   H+ + NADPH + 6-methyl-3-oxo-heptanoyl-ACP <=> NADP + 6-methyl-3-hydroxy-heptanoyl-ACP  (cytosol)
   Genes: CP001726_1_1983

29. 8-methyl-3-oxo-nonanoyl-ACP:NADP+ oxidoreductase (rxn05418_c0), EC 1.1.1.100
   H+ + NADPH + 8-methyl-3-oxo-nonanoyl-ACP <=> NADP + 8-methyl-3-hydroxy-nonanoyl-ACP  (cytosol)
   Genes: CP001726_1_1983

30. 10-methyl-3-oxo-undecanoyl-ACP:NADP+ oxidoreductase (rxn05422_c0), EC 1.1.1.100
   H+ + NADPH + 10-methyl-3-oxo-undecanoyl-ACP <=> NADP + 10-methyl-3-hydroxy-undecanoyl-ACP  (cytosol)
   Genes: CP001726_1_1983

31. 12-methyl-3-oxo-tridecanoyl-ACP:NADP+ oxidoreductase (rxn05426_c0), EC 1.1.1.100
   H+ + NADPH + 12-methyl-3-oxo-tridecanoyl-ACP <=> NADP + 12-methyl-3-hydroxy-tridecanoyl-ACP  (cytosol)
   Genes: CP001726_1_1983

32. 14-methyl-3-oxo-pentadecanoyl-ACP:NADP+ oxidoreductase (rxn05430_c0), EC 1.1.1.100
   H+ + NADPH + 14-methyl-3-oxo-pentadecanoyl-ACP <=> NADP + 14-methyl-3-hydroxy-pentadecanoyl-ACP  (cytosol)
   Genes: CP001726_1_1983

33. 3-Hydroxyoctodecanoyl-ACP:NADP+ oxidoreductase (rxn05461_c0), EC 1.1.1.100
   H+ + NADPH + 3-Oxooctodecanoyl-ACP <=> NADP + 3-Hydroxyoctodecanoyl-ACP  (cytosol)
   Genes: CP001726_1_1983

34. (3R)-3-Hydroxypalmitoyl-[acyl-carrier protein] hydro-lyase (rxn06698_c0), EC 4.2.1.59
   R-3-hydroxypalmitoyl-acyl-carrierprotein- <=> H2O + 2-Hexadecenoyl-[acyl-carrier protein]  (cytosol)

35. 3-oxoacyl-[acyl-carrier-protein] reductase (n-C12:1) (rxn07987_c0), EC 1.1.1.100
   H+ + NADPH + 3-oxo-cis-dodec-5-enoyl-[acyl-carrier protein] <=> NADP + (R)-3-hydroxy-cis-dodec-5-enoyl-[acyl-carrier protein]  (cytosol)
   Genes: CP001726_1_1983

36. 3-hydroxyacyl-[acyl-carrier-protein] dehydratase (n-C12:1) (rxn07976_c0), EC 4.2.1.59
   (R)-3-hydroxy-cis-dodec-5-enoyl-[acyl-carrier protein] => H2O + trans-3-cis-5-dodecenoyl-[acyl-carrier protein]  (cytosol)

37. 3-oxoacyl-[acyl-carrier-protein] reductase (n-C14:1) (rxn07989_c0), EC 1.1.1.100
   H+ + NADPH + 3-oxo-cis-myristol-7-eoyl-[acyl-carrier protein] <=> NADP + (R)-3-hydroxy-cis-myristol-7-eoyl-[acyl-carrier protein]  (cytosol)
   Genes: CP001726_1_1983

38. 3-hydroxyacyl-[acyl-carrier-protein] dehydratase (n-C14:1) (rxn07977_c0), EC 4.2.1.59
   (R)-3-hydroxy-cis-myristol-7-eoyl-[acyl-carrier protein] => H2O + trans-3-cis-7-myristoleoyl-[acyl-carrier protein]  (cytosol)

39. 3-oxoacyl-[acyl-carrier-protein] reductase (n-C16:1) (rxn07991_c0), EC 1.1.1.100
   H+ + NADPH + 3-oxo-cis-palm-9-eoyl-[acyl-carrier protein] <=> NADP + (R)-3-hydroxy-cis-palm-9-eoyl-[acyl-carrier protein]  (cytosol)
   Genes: CP001726_1_1983

40. 3-hydroxyacyl-[acyl-carrier-protein] dehydratase (n-C16:1) (rxn07978_c0), EC 4.2.1.59
   (R)-3-hydroxy-cis-palm-9-eoyl-[acyl-carrier protein] => H2O + trans-3-cis-9-palmitoleoyl-[acyl-carrier protein]  (cytosol)

41. 3-oxoacyl-[acyl-carrier-protein] reductase (n-C18:0) (rxn07992_c0), EC 1.1.1.100
   H+ + NADPH + 3-Oxooctadecanoyl-[acyl-carrier protein] <=> NADP + R-3-Hydroxyoctadecanoyl-acyl-carrierprotein-  (cytosol)
   Genes: CP001726_1_1983

42. 3-hydroxyacyl-[acyl-carrier-protein] dehydratase (n-C18:0) (rxn07979_c0), EC 4.2.1.59
   R-3-Hydroxyoctadecanoyl-acyl-carrierprotein- => H2O + trans-octadec-2-enoyl-[acyl-carrier protein]  (cytosol)
   KEGG R07764; MetaNetX MNXR94883

43. 3-oxoacyl-[acyl-carrier-protein] reductase (n-C18:1) (rxn07993_c0), EC 1.1.1.100
   H+ + NADPH + 3-oxo-cis-vacc-11-enoyl-[acyl-carrier protein] <=> NADP + (R)-3-hydroxy-cis-vacc-11-enoyl-[acyl-carrier protein]  (cytosol)
   Genes: CP001726_1_1983

44. 3-hydroxyacyl-[acyl-carrier-protein] dehydratase (n-C18:1) (rxn07980_c0), EC 4.2.1.59
   (R)-3-hydroxy-cis-vacc-11-enoyl-[acyl-carrier protein] => H2O + trans-3-cis-11-vacceoyl-[acyl-carrier protein]  (cytosol)

Genes: CP001726_1_1790, CP001726_1_1815, CP001726_1_1828, CP001726_1_1850, CP001726_1_1983, CP001726_1_2874, CP001726_1_3093